One subsystem of 45067.5 (emmamglass/PATHGENN), a genome-scale metabolic model of Legionella lansingensis: 3 reactions and 6 genes.
The model file names no subsystems; reactions are grouped by the subsystem or pathway that their identifiers have in BiGG, VMH, KEGG or MetaCyc, so a group may be only a fragment of its pathway.
Identifiers like bmur:ABE28_024165 are KEGG genes, often of other species, which seem to stand in for this genome's matching genes.

1. ALAR, EC 5.1.1.1
   L-Alanine ⇌ D-Alanine  (cytosol)
   Genes: llg:44548918_01805

2. ALAALAr, EC 6.3.2.4
   2 D-Alanine + ATP → ADP + Phosphate + H+ + Ala-Ala  (cytosol)
   Genes: llg:44548918_02409 or bmur:ABE28_024165 or emt:CPZ25_010890 or gme:Gmet_0415

3. D-Alanine Aminotransferase, EC 2.6.1.21
   2-Oxoglutarate + D-Alanine ⇌ Pyruvate + D-Glutamate  (cytosol)
   Genes: llg:44548918_01474

Genes: llg:44548918_02409, bmur:ABE28_024165, emt:CPZ25_010890, gme:Gmet_0415, llg:44548918_01805, llg:44548918_01474

Subsystem: D-Alanine metabolism